GCA_013009555.1 (dienerlab/2026_strain_course): menaquinol-13 biosynthesis
Organism: an organism or community that the file does not name
3 reactions and 1 gene.

- S-Adenosyl-L-methionine + Demethylphylloquinone → H+ + S-Adenosyl-homocysteine + Vitamin K1 in the cytosol. rxn04674 (EC 2.1.1.163), encoded by CP046176_1_1324.
- S-Adenosyl-L-methionine + 2-Demethylmenaquinol 8 → H+ + S-Adenosyl-homocysteine + Menaquinol 8 in the cytosol. S-adenosylmethione:2-demthylmenaquinole methyltransferase (menaquinone 8) (EC 2.1.1.163), encoded by CP046176_1_1324.
- S-Adenosyl-L-methionine + 2-[(2E,6E,10E,14E,18E)-3,7,11,15,19,23-hexamethyltetracosa-2,6,10,14,18,22-hexaen-1-yl]naphthalene-1,4-diol → H+ + S-Adenosyl-homocysteine + Menaquinol6 in the cytosol. RXN-9220 (EC 2.1.1.163), encoded by CP046176_1_1324.